Skeletal Muscle ['T3(81459)'] (ACabbia/tissueModels-distance): Drug metabolism
Organism: an organism or community that the file does not name
28 reactions and 14 genes.
The model file names no subsystems; reactions are grouped by the subsystem or pathway that their identifiers have in BiGG, VMH, KEGG or MetaCyc, so a group may be only a fragment of its pathway.

reaction | equation | compartment | EC | gene rule | PMID
3HPVSTETCOAhcm: beta oxidation of 3''-S-hydroxy-pravastatin-CoA to tatranor-CoA derivative in hepatocytes, mitochondria | 3'-S-hydroxy-pravastatin-CoA + 2 coenzyme A(4-) + 2 FAD + 2 H2O + 2 NAD(1-) → 3'-S-hydroxy-pravastatin-tetranor-CoA + 2 acetyl-CoA(4-) + 2 FADH2(2-) + 2 H+ + 2 NADH(2-) + dioxygen | mitochondrion | - | HGNC:4801 and HGNC:4803 and HGNC:92 | -
3HPVSTETCOAitm | 3'-S-hydroxy-pravastatin-tetranor-CoA [mitochondrion] ⇌ 3'-S-hydroxy-pravastatin-tetranor-CoA [cytoplasm] | several | - | - | -
3HPVSTEThc | 3'-S-hydroxy-pravastatin-tetranor-CoA + H2O → 3'-S-hydroxy-pravastatin-tetranor + coenzyme A(4-) + H+ | cytoplasm | - | - | -
3HPVSTETtev: exit of 3''-S-hydroxy-pravastatin-tetranor into hepatic vein | 3'-S-hydroxy-pravastatin-tetranor [cytoplasm] ⇌ 3'-S-hydroxy-pravastatin-tetranor [extracellular space] | several | - | - | -
3HPVSCOAhc | 3'-S-hydroxy-pravastatin + ATP(4-) + coenzyme A(4-) → 3'-S-hydroxy-pravastatin-CoA + AMP(2-) + diphosphate(3-) | cytoplasm | - | - | -
3HPVSCOAitm | 3'-S-hydroxy-pravastatin-CoA [mitochondrion] ⇌ 3'-S-hydroxy-pravastatin-CoA [cytoplasm] | several | - | - | -
ATVACIDMCTtu: uptake of atorvastatin by enterocytes by MCT1 | atorvastatin-acid [extracellular space] + H+ [extracellular space] ⇌ atorvastatin-acid [cytoplasm] + H+ [cytoplasm] | several | - | HGNC:10922 | -
DEOXFVStev: exit of deoxy-fluvastatin-dinor into hepatic vein for excretion in urine | deoxy-fluvastatin-dinor [cytoplasm] ⇌ deoxy-fluvastatin-dinor [extracellular space] | several | - | - | -
DESFVSteb: efflux of N-desisopropyl-fluvastatin into bile for excretion into faeces | ATP(4-) [cytoplasm] + N-desisopropyl-fluvastatin [cytoplasm] + H2O [cytoplasm] → ADP(3-) [cytoplasm] + N-desisopropyl-fluvastatin [extracellular space] + H+ [cytoplasm] + phosphate [cytoplasm] | several | - | - | -
FVShc: hydrolysis of lactone to fluvastatin in hepatocytes | H2O + trans-lactone-fluvastatin → fluvastatin | endoplasmic reticulum | - | - | -
DESFVShc: oxidation of fluvastatin to N-desisopropyl-fluvastatin in hepatocytes | 3 S-adenosyl-L-homocysteine + fluvastatin + 4 H+ + NADPH(4-) + dioxygen → 3 S-adenosyl-L-methionine + N-desisopropyl-fluvastatin + hydrogen peroxide + NADP(3-) | endoplasmic reticulum | - | HGNC:2623 | -
DESFVSitr | N-desisopropyl-fluvastatin [cytoplasm] ⇌ N-desisopropyl-fluvastatin [endoplasmic reticulum] | several | - | - | -
FVSitr | fluvastatin [cytoplasm] ⇌ fluvastatin [endoplasmic reticulum] | several | - | - | -
DEOXFVSitx | deoxy-fluvastatin-dinor [cytoplasm] ⇌ deoxy-fluvastatin-dinor [peroxisome] | several | - | - | -
TLACFVSitr | trans-lactone-fluvastatin [endoplasmic reticulum] ⇌ trans-lactone-fluvastatin [cytoplasm] | several | - | - | -
TLACFVStev: exit of trans-lactone-fluvastatin into hepatic vein for excretion in urine | trans-lactone-fluvastatin [cytoplasm] ⇌ trans-lactone-fluvastatin [extracellular space] | several | - | - | -
3HPVStep: 3''-hydroxy pravastatin exit into portal blood | 3'-S-hydroxy-pravastatin [cytoplasm] ⇌ 3'-S-hydroxy-pravastatin [extracellular space] | several | - | - | -
3HPVSthc: uptake of 3''-hydroxy pravastatin by hepatocytes | 3'-S-hydroxy-pravastatin [extracellular space] + hydrogencarbonate [cytoplasm] ⇌ 3'-S-hydroxy-pravastatin [cytoplasm] + hydrogencarbonate [extracellular space] | several | - | HGNC:10959 or HGNC:10962 | -
FVStu: uptake of fluvastatin by enterocytes | fluvastatin [extracellular space] + hydrogencarbonate [cytoplasm] ⇌ fluvastatin [cytoplasm] + hydrogencarbonate [extracellular space] | several | - | HGNC:10962 | -
FVStep: efflux of fluvastatin from enterocytes into portal blood | fluvastatin [cytoplasm] ⇌ fluvastatin [extracellular space] | several | - | - | -
FVSitx | fluvastatin [cytoplasm] ⇌ fluvastatin [peroxisome] | several | - | - | -
DEOXFVShc: formation of deoxy-fluvastatin-dinor | coenzyme A(4-) + fluvastatin + 3 H2O + 3 NAD(1-) → acetyl-CoA(4-) + deoxy-fluvastatin-dinor + hydrogen peroxide + 3 H+ + 3 NADH(2-) + dioxygen | peroxisome | - | HGNC:119 and HGNC:3247 and HGNC:5213 and HGNC:82 | -
CRVSM1hr: beta-glucuronidase of cerivastatin-M1-glucuronide to M1 form | cerivastatin-M1-glucuronide + H2O → cerivastatin-M1 + D-glucuronate | endoplasmic reticulum | - | HGNC:4696 | -
CVM1GLUChc: glucuronidation of cerivastatin-M1 | cerivastatin-M1 + UDP-alpha-D-glucuronate(3-) → cerivastatin-M1-glucuronide + H+ + UDP(3-) | endoplasmic reticulum | - | HGNC:12530 or HGNC:12535 | -
CRVSM23hr: beta-glucuronidase of cerivastatin-M23-glucuronide to M23 form | cerivastatin-M23-glucuronide + H2O → cerivastatin-M23 + D-glucuronate | endoplasmic reticulum | - | HGNC:4696 | -
CVM23GLUChc: glucuronidation of cerivastatin-M23 | cerivastatin-M23 + UDP-alpha-D-glucuronate(3-) → cerivastatin-M23-glucuronide + H+ + UDP(3-) | endoplasmic reticulum | - | HGNC:12530 or HGNC:12535 | -
SMVACIDhep: beta-glucuronidation of simvastatin-acyl-glucuronide to simvastatin dihydroxy acid form | H2O + simvastatin-acyl-glucuronide → D-glucuronate + H+ + simvastatin dihydroxy acid form | endoplasmic reticulum | - | HGNC:4696 | -
SMVGLUChep: glucuronidation of the open acid form of simvastatin | simvastatin dihydroxy acid form + UDP-alpha-D-glucuronate(3-) → simvastatin-acyl-glucuronide + UDP(3-) | endoplasmic reticulum | - | HGNC:12530 or HGNC:12535 | -